One subsystem of Path2Models BMID000000140864, a genome-scale metabolic model of Methylobacterium populi (strain ATCC BAA-705 / NCIMB 13946 / BJ001): 1 reaction and 1 gene.
The model assigns no subsystems; reactions are grouped by the KEGG pathway of their KEGG reaction, so a group may be only a fragment of its pathway. Arrows are two-way because the pipeline did not curate directions.

1. Penicillin hydrolase, EC 3.5.2.6
   H2O + penicillin <=> penicilloic acid  (intracellular)
   Genes: ampC

Subsystem: Penicillin and cephalosporin biosynthesis